One subsystem of Lactobacillus paracollinoides DSM 15502 = JCM 11969 (Tjmoutinho/Lactobacillus), a genome-scale metabolic model of Secundilactobacillus paracollinoides DSM 15502 = JCM 11969: 10 reactions and 21 genes.
The model file names no subsystems; reactions are grouped by the subsystem or pathway that their identifiers have in BiGG, VMH, KEGG or MetaCyc, so a group may be only a fragment of its pathway.

1. (R)-Lactate:ferricytochrome-c 2-oxidoreductase, EC 1.1.2.4
   2 Cytochrome c3+ + D-Lactate <=> Pyruvate + 2 H+ + 2 Cytochrome c2+  (cytosol)
   Genes: 1423785_._3_._peg_._3167 or 1423785_._3_._peg_._356 or 1423785_._3_._peg_._3836 or 1423785_._3_._peg_._588

2. Pyruvate:oxygen 2-oxidoreductase (phosphorylating), EC 1.2.3.3
   O2 + Phosphate + Pyruvate + H+ => CO2 + H2O2 + Acetylphosphate  (cytosol)
   Genes: 1423785_._3_._peg_._1200 or 1423785_._3_._peg_._2481 or 1423785_._3_._peg_._2482 or 1423785_._3_._peg_._933

3. diphosphate:acetate phosphotransferase, EC 2.7.2.12
   PPi + Acetate <=> Phosphate + Acetylphosphate  (cytosol)
   Genes: 1423785_._3_._peg_._3497 or 1423785_._3_._peg_._690 or 1423785_._3_._peg_._691

4. (R)-Lactate:NAD+ oxidoreductase, EC 1.1.1.28
   NAD + D-Lactate <=> NADH + Pyruvate + H+  (cytosol)
   Genes: (1423785_._3_._peg_._3167 or 1423785_._3_._peg_._356 or 1423785_._3_._peg_._3836 or 1423785_._3_._peg_._588) or (1423785_._3_._peg_._3167 or 1423785_._3_._peg_._356 or 1423785_._3_._peg_._3836 or 1423785_._3_._peg_._588)

5. (S)-Lactate:ferricytochrome-c 2-oxidoreductase, EC 1.1.2.3
   2 Cytochrome c3+ + L-Lactate <=> Pyruvate + 2 H+ + 2 Cytochrome c2+  (cytosol)
   Genes: 1423785_._3_._peg_._2171 or 1423785_._3_._peg_._2891 or 1423785_._3_._peg_._416

6. ATP:pyruvate,phosphate phosphotransferase, EC 2.7.9.1
   ATP + Phosphate + Pyruvate <=> PPi + AMP + Phosphoenolpyruvate + 2 H+  (cytosol)
   Genes: 1423785_._3_._peg_._1790 or 1423785_._3_._peg_._1791

7. oxaloacetate carboxy-lyase (pyruvate-forming), EC 1.1.1.38, 1.1.1.40, 4.1.1.112
   Oxaloacetate + H+ => CO2 + Pyruvate  (cytosol)
   Genes: 1423785_._3_._peg_._255

8. (S)-lactaldehyde:NAD+ oxidoreductase, EC 1.2.1.-, 1.2.1.21, 1.2.1.22
   H2O + NAD + L-Lactaldehyde <=> NADH + 2 H+ + L-Lactate  (cytosol)
   Genes: 1423785_._3_._peg_._3637 or 1423785_._3_._peg_._3638

9. (S)-lactate acetaldehyde-lyase (formate-forming), EC 4.1.2.36
   L-Lactate <=> Formate + Acetaldehyde  (cytosol)
   Genes: 1423785_._3_._peg_._2774

10. (S)-malate:NAD+ oxidoreductase (decarboxylating), EC 1.1.1.38, 1.1.1.39
   NAD + L-Malate => NADH + CO2 + Pyruvate  (cytosol)
   Genes: 1423785_._3_._peg_._2738

Subsystem: Pyruvate metabolism